370_genome (pavan-kumar-s/community_modelling): linamarin degradation
Organism: an organism or community that the file does not name
15 reactions and 2 genes.

reaction | equation | compartment | EC | gene rule | PMID
cellobiose glucohydrolase | H2O + CELB => 2 beta-D-Glucose | cytosol | 3.2.1.21 | NODE_1_227318_228685 or NODE_2_248174_245916 | -
cellobiose glucohydrolase | H2O + CELB => 2 D-Glucose | cytosol | 3.2.1.21 | NODE_1_227318_228685 or NODE_2_248174_245916 | -
beta-glucosidase (methyl-alpha-D-glucoside) | H2O + alpha-Methyl-D-glucoside <=> D-Glucose + Methanol | cytosol | 3.2.1.21 | NODE_1_227318_228685 or NODE_2_248174_245916 | -
beta-glucosidase | H2O + beta-Methylglucoside <=> D-Glucose + Methanol | cytosol | 3.2.1.21 | NODE_1_227318_228685 or NODE_2_248174_245916 | -
beta-D-Glucosyl-2-coumarinate glucohydrolase | H2O + beta-D-Glucosyl-2-coumarinate => D-Glucose + 2-Coumarinate | cytosol | 3.2.1.21 | NODE_1_227318_228685 or NODE_2_248174_245916 | -
D-Glucoside glucohydrolase | H2O + D-Glucoside => D-Glucose + ROH | cytosol | 3.2.1.21 | NODE_1_227318_228685 or NODE_2_248174_245916 | -
Cyanoglycoside glucohydrolase | H2O + Cyanoglycoside => D-Glucose + Cyanohydrin | cytosol | 3.2.1.21 | NODE_1_227318_228685 or NODE_2_248174_245916 | -
cellobiose glucohydrolase | H2O + beta-Cellobiose => 2 beta-D-Glucose | cytosol | 3.2.1.21 | NODE_1_227318_228685 or NODE_2_248174_245916 | -
cellobiose glucohydrolase | H2O + alpha-Cellobiose => 2 ALPHA-D-GLUCOSE | cytosol | 3.2.1.21 | NODE_1_227318_228685 or NODE_2_248174_245916 | -
Cyanoglycoside glucohydrolase | H2O + Cyanoglycoside => beta-D-Glucose + Cyanohydrin | cytosol | 3.2.1.21 | NODE_1_227318_228685 or NODE_2_248174_245916 | -
Cyanoglycoside glucohydrolase | H2O + Cyanoglycoside => Cyanohydrin + ALPHA-D-GLUCOSE | cytosol | 3.2.1.21 | NODE_1_227318_228685 or NODE_2_248174_245916 | -
beta-D-Glucosyl-2-coumarinate glucohydrolase | H2O + beta-D-Glucosyl-2-coumarinate => beta-D-Glucose + 2-Coumarinate | cytosol | 3.2.1.21 | NODE_1_227318_228685 or NODE_2_248174_245916 | -
beta-D-Glucosyl-2-coumarinate glucohydrolase | H2O + beta-D-Glucosyl-2-coumarinate => 2-Coumarinate + ALPHA-D-GLUCOSE | cytosol | 3.2.1.21 | NODE_1_227318_228685 or NODE_2_248174_245916 | -
1,4-beta-D-Glucan glucohydrolase | H2O + Cellulose => beta-D-Glucose | cytosol | 3.2.1.21 | NODE_1_227318_228685 or NODE_2_248174_245916 | -
Extracellular cellulose degradation | 499 H2O + Cellulose-e0 => 500 D-Glucose | extracellular space | 3.2.1.21 | NODE_1_227318_228685 or NODE_2_248174_245916 | -

Genes: NODE_1_227318_228685, NODE_2_248174_245916